mevalonate pathway II (archaea) in an organism or community that the file does not name
Subsystem of ecoli_k12_genome (kshitijtandon/fisabio-gapseq-workshop), a genome-scale metabolic model of an organism or community that the file does not name. It holds 4 reactions and 6 genes.

- 2 Acetyl-CoA <=> CoA + Acetoacetyl-CoA in the cytosol. Acetyl-CoA:acetyl-CoA C-acetyltransferase (EC 2.3.1.16, 2.3.1.9), encoded by NP_415915.1 or NP_416728.1 or NP_416844.1 or NP_417321.2 or YP_026272.1.
- Isopentenyldiphosphate <=> DMAPP in the cytosol. Isopentenyl-diphosphate delta3-delta2-isomerase (EC 5.3.3.2), encoded by NP_417365.1.
- Acetyl-CoA + Butyryl-CoA <=> CoA + 3-Oxohexanoyl-CoA in the cytosol. butanoyl-CoA:acetyl-CoA C-butanoyltransferase (EC 2.3.1.16, 2.3.1.9), encoded by NP_415915.1 or NP_416728.1 or NP_416844.1 or NP_417321.2 or YP_026272.1.
- Isopentenyl phosphate <=> DMAP in the cytosol. Isopentenyl phosphate isomerase (EC 5.3.3.2), encoded by NP_417365.1.